Lactobacillus pobuzihii E100301 = KCTC 13174 (Tjmoutinho/Lactobacillus): genome-scale metabolic model of Ligilactobacillus pobuzihii E100301 = KCTC 13174
File 1242253.4.xml in the GitHub repository Tjmoutinho/Lactobacillus.

The model has 1065 reactions, 1118 metabolites and 553 genes. Metabolites by compartment: cytosol 1019, extracellular 99.
The model file names no subsystems; reactions are grouped by the subsystem or pathway that their identifiers have in BiGG, VMH, KEGG or MetaCyc, so a group may be only a fragment of its pathway.

Subsystems (reactions, genes):
- Reactions with no subsystem: 283, 208
- Transport: 103, 96
- Exchange and demand reactions: 100, 0
- Pyrimidine metabolism: 45, 33
- Purine metabolism: 42, 30
- Glycolysis / Gluconeogenesis: 23, 32
- Fatty acid biosynthesis: 19, 6
- Glycine, serine and threonine metabolism: 16, 19
- Porphyrin and chlorophyll metabolism: 16, 4
- Pentose phosphate pathway: 16, 21
- Galactose metabolism: 15, 21
- Amino sugar and nucleotide sugar metabolism: 15, 15
- Cysteine and methionine metabolism: 14, 12
- Fatty acid elongation: 13, 2
- Pentose and glucuronate interconversions: 12, 20
- Arginine and proline metabolism: 12, 9
- Propanoate metabolism: 11, 16
- Glycerophospholipid metabolism: 11, 9
- Ubiquinone and other terpenoid-quinone biosynthesis: 11, 8
- Pantothenate and CoA biosynthesis: 10, 5
- Alanine, aspartate and glutamate metabolism: 10, 13
- Terpenoid backbone biosynthesis: 10, 10
- Starch and sucrose metabolism: 9, 8
- Pyruvate metabolism: 9, 16
- Fructose and mannose metabolism: 9, 12
- Primary bile acid biosynthesis: 8, 4
- Peptidoglycan biosynthesis: 7, 5
- Lysine biosynthesis: 7, 4
- One carbon pool by folate: 7, 5
- Glyoxylate and dicarboxylate metabolism: 7, 6
- Naphthalene degradation: 7, 5
- Nicotinate and nicotinamide metabolism: 7, 7
- Thiamine metabolism: 6, 7
- Anthocyanin biosynthesis: 6, 1
- Folate biosynthesis: 6, 2
- Valine, leucine and isoleucine degradation: 6, 3
- Vitamin B6 metabolism: 5, 2
- Butanoate metabolism: 5, 6
- Sphingolipid metabolism: 4, 3
- Methane metabolism: 4, 7
- Glycerolipid metabolism: 4, 10
- Inositol phosphate metabolism: 4, 4
- Streptomycin biosynthesis: 4, 6
- Atrazine degradation: 4, 2
- Geraniol degradation: 4, 2
- Retinol metabolism: 4, 5
- Glutathione metabolism: 4, 7
- alpha-Linolenic acid metabolism: 3, 1
- Citrate cycle (TCA cycle): 3, 2
- Taurine and hypotaurine metabolism: 3, 4
- Fatty Acid Degradation: 3, 6
- Phenylalanine metabolism: 3, 3
- superpathway of chorismate metabolism: 3, 1
- Drug metabolism - cytochrome P450: 3, 4
- Tryptophan metabolism: 3, 2
- D-Glutamine and D-glutamate metabolism: 3, 3
- Benzoate degradation: 2, 1
- Limonene and pinene degradation: 2, 1
- glycerol-3-phosphate to cytochrome bo oxidase electron transfer: 2, 1
- Ascorbate and aldarate metabolism: 2, 2
- Steroid biosynthesis: 2, 1
- Cyanoamino acid metabolism: 2, 2
- Riboflavin metabolism: 2, 2
- Carbon fixation in photosynthetic organisms: 2, 2
- Phenylalanine, tyrosine and tryptophan biosynthesis: 2, 2
- Arachidonic acid metabolism: 2, 2
- Ether lipid metabolism: 2, 1
- Polycyclic aromatic hydrocarbon degradation: 2, 1
- Lysine degradation: 2, 1
- Chloroalkane and chloroalkene degradation: 2, 4
- D-Alanine metabolism: 2, 2
- Carotenoid biosynthesis: 2, 3
- Glycosphingolipid biosynthesis - ganglio series: 2, 2
- long-chain fatty acid activation: 2, 1
- Histidine metabolism: 2, 2
- Tyrosine metabolism: 2, 6
- S-adenosyl-L-methionine cycle I: 1, 1
- homospermidine biosynthesis: 1, 1
- (aminomethyl)phosphonate degradation: 1, 1
- Tropane, piperidine and pyridine alkaloid biosynthesis: 1, 1
- beta-Alanine metabolism: 1, 1
- Phosphonate and phosphinate metabolism: 1, 1
- 2-deoxy-D-glucose 6-phosphate degradation: 1, 1
- pyruvate fermentation to opines: 1, 1
- fructan biosynthesis: 1, 1
- glycerol degradation I: 1, 1
- citrate lyase activation: 1, 1
- Clavulanic acid biosynthesis: 1, 2
- acetyl-CoA fermentation to butanoate II: 1, 1
- Synthesis and degradation of ketone bodies: 1, 1
- Lipoic acid metabolism: 1, 2
- succinoglycan biosynthesis: 1, 1
- Flavone and flavonol biosynthesis: 1, 1
- rubber biosynthesis: 1, 1
- Nitrogen metabolism: 1, 1
- sophoraflavanone G biosynthesis: 1, 1
- glycerol degradation V: 1, 3
- heterolactic fermentation: 1, 2
- ATP biosynthesis: 1, 4
- Lipopolysaccharide biosynthesis: 1, 1
- superpathway of methylglyoxal degradation: 1, 2
- aerobic respiration I (cytochrome c): 1, 1
- dibenzothiophene desulfurization: 1, 2
- lactose degradation II: 1, 1
- acetoin degradation: 1, 3
- Toluene degradation: 1, 1
- Metabolism of xenobiotics by cytochrome P450: 1, 4
- L-methionine salvage from L-homocysteine: 1, 2
- L-lysine biosynthesis V: 1, 1
- superpathway of cytosolic glycolysis (plants), pyruvate dehydrogenase and TCA cycle: 1, 1
- Drug metabolism - other enzymes: 1, 1
- C5-Branched dibasic acid metabolism: 1, 1
- sedoheptulose bisphosphate bypass: 1, 4
- pyruvate fermentation to ethanol II: 1, 1
- pentose phosphate pathway (oxidative branch) I: 1, 1
- Monoterpenoid biosynthesis: 1, 1
- superpathway of pentose and pentitol degradation: 1, 6
- L-leucine degradation I: 1, 0
- poly(ribitol phosphate) wall teichoic acid biosynthesis I (B. subtilis): 1, 0
- enterobacterial common antigen biosynthesis: 1, 0

Biomass reaction GramPositiveBiomass auto biomass: 41.2914 ATP + 0.00793966 NAD + 0.00793966 NADP + 0.00793966 CoA + 0.00793966 FAD + 0.00793966 Pyridoxal phosphate + 0.00793966 S-Adenosyl-L-methionine + 0.261005 L-Glutamate + 0.00793966 Heme + 0.00793966 Mn2+ + 0.409331 Glycine + 0.00793966 Zn2+ + 0.267561 L-Alanine + 0.0424026 GTP + 0.323695 L-Lysine + 0.148326 L-Aspartate + 0.00793966 GSH + 0.00793966 Sulfate + 0.193398 L-Arginine + 0.0261242 CTP + 0.261005 L-Glutamine + 0.216753 L-Serine + 0.00793966 TPP + 0.00793966 Cu2+ + 0.113498 L-Methionine + 0.0282247 UTP + 0.00793966 Ca2+ + 0.0544956 L-Tryptophan + 0.176189 L-Phenylalanine + 41.257 H+ + 0.11104 L-Tyrosine + 0.056954 L-Cysteine + 0.00793966 Tetrahydrofolate + 0.00793966 Cl- + 0.34746 L-Leucine + 0.0167416 dATP + 0.00793966 Putrescine + 0.0819482 L-Histidine + 0.161028 L-Proline + 0.148326 L-Asparagine + 0.00793966 Co2+ + 0.307716 L-Valine + 0.186842 L-Threonine + 0.00793966 Calomide + 0.00793966 10-Formyltetrahydrofolate + 0.00793966 K+ + 0.00793966 Riboflavin + 0.0101352 dGTP + 0.00793966 Mg + 0.00793966 Spermidine + 0.270429 L-Isoleucine + 0.00793966 5-Methyltetrahydrofolate + 0.0101352 dCTP + 0.0167416 TTP + 0.00793966 Siroheme + 0.00180606 Bactoprenyl diphosphate + 0.00793966 Fe2+ + 0.00793966 fe3 + 0.00180606 tcam + 0.00793966 ACP + 0.00793966 2-Demethylmenaquinone 8 + 0.00793966 Menaquinone 8 + 0.00858713 phosphatidylethanolamine dioctadecanoyl + 0.00858713 Phosphatidylglycerol dioctadecanoyl + 0.00793966 Ubiquinone-8 + 0.00180606 Peptidoglycan polymer (n subunits) + 0.00180606 glycerol teichoic acid (n=45), linked, unsubstituted + 0.00180606 glycerol teichoic acid (n=45), linked, D-ala substituted + 0.00180606 glycerol teichoic acid (n=45), linked, glucose substituted + 0.00858713 Diisoheptadecanoylphosphatidylethanolamine + 0.00858713 Dianteisoheptadecanoylphosphatidylethanolamine + 0.00858713 Diisoheptadecanoylphosphatidylglycerol + 0.00858713 Dianteisoheptadecanoylphosphatidylglycerol + 0.00180606 Stearoyllipoteichoic acid (n=24), linked, unsubstituted + 0.00180606 Isoheptadecanoyllipoteichoic acid (n=24), linked, unsubstituted + 0.00180606 Anteisoheptadecanoyllipoteichoic acid (n=24), linked, unsubstituted + 0.00180606 Stearoyllipoteichoic acid (n=24), linked, glucose substituted + 0.00180606 Isoheptadecanoyllipoteichoic acid (n=24), linked, glucose substituted + 0.00180606 Anteisoheptadecanoyllipoteichoic acid (n=24), linked, glucose substituted + 0.00180606 Stearoyllipoteichoic acid (n=24), linked, N-acetyl-D-glucosamine + 0.00180606 Isoheptadecanoyllipoteichoic acid (n=24), linked, N-acetyl-D-glucosamine + 0.00180606 Anteisoheptadecanoyllipoteichoic acid (n=24), linked, N-acetyl-D-glucosamine + 0.00180606 Stearoyllipoteichoic acid (n=24), linked, D-alanine substituted + 0.00180606 Isoheptadecanoyllipoteichoic acid (n=24), linked, D-alanine substituted + 0.00180606 Anteisoheptadecanoyllipoteichoic acid (n=24), linked, D-alanine substituted + 0.00858713 Stearoylcardiolipin (B. subtilis) + 0.00858713 Isoheptadecanoylcardiolipin (B. subtilis) + 0.00858713 Anteisoheptadecanoylcardiolipin (B. subtilis) + Protein biosynthesis + DNA replication + RNA transcription => 45.354 H2O + 41.257 ADP + 41.2491 Phosphate + 0.1849 PPi + 0.00793966 Dimethylbenzimidazole + 0.00793966 Cobinamide + Biomass + 0.00793966 apo-ACP + 0.00722423 Peptidoglycan polymer (n-1 subunits)